# Carbon metabolism - Bacillus velezensis UCMB5033
KEGG pathway bama01200
Organism: Bacillus velezensis UCMB5033 (Prokaryotes > Bacteria > Bacilli > Bacillus)
Projected from a reference pathway through KEGG orthologs, so not all of it need apply to this organism.
Class: Pathway map

Carbon metabolism is the most basic aspect of life. This map presents an overall view of central carbon metabolism, where the number of carbons is shown for each compound denoted by a circle, excluding a cofactor (CoA, CoM, THF, or THMPT) that is replaced by an asterisk. The map contains carbon utilization pathways of glycolysis (map00010), pentose phosphate pathway (map00030), and citrate cycle (map00020), and six known carbon fixation pathways (map00710 and map00720) as well as some pathways of methane metabolism (map00680). The six carbon fixation pathways are: (1) reductive pentose phosphate cycle (Calvin cycle) in plants and cyanobacteria that perform oxygenic photosynthesis, (2) reductive citrate cycle in photosynthetic green sulfur bacteria and some chemolithoautotrophs, (3) 3-hydroxypropionate bi-cycle in photosynthetic green nonsulfur bacteria, two variants of 4-hydroxybutyrate pathways in Crenarchaeota called (4) hydroxypropionate-hydroxybutyrate cycle and (5) dicarboxylate-hydroxybutyrate cycle, and (6) reductive acetyl-CoA pathway in methanogenic bacteria.

Pentose phosphate pathway (Pentose phosphate cycle) (module M00004, complete in this genome)
(1) beta-D-Glucose 6-phosphate => D-Glucono-1,5-lactone 6-phosphate. beta-D-Glucose 6-phosphate + NADP+ <=> D-Glucono-1,5-lactone 6-phosphate + NADPH + H+ (R02736, EC 1.1.1.363, 1.1.1.49). Catalysed by glucose-6-phosphate 1-dehydrogenase: zwf (RBAU_2352). Alternatively: beta-D-Glucose 6-phosphate + NAD+ <=> D-Glucono-1,5-lactone 6-phosphate + NADH + H+ (R10907, EC 1.1.1.363). Catalysed by glucose-6-phosphate 1-dehydrogenase: zwf.
(2) D-Glucono-1,5-lactone 6-phosphate => 6-Phospho-D-gluconate. D-Glucono-1,5-lactone 6-phosphate + H2O <=> 6-Phospho-D-gluconate (R02035, EC 3.1.1.31). Catalysed by 6-phosphogluconolactonase: ykgB (RBAU_1263).
(3) 6-Phospho-D-gluconate => D-Ribulose 5-phosphate. 6-Phospho-D-gluconate + NADP+ <=> D-Ribulose 5-phosphate + CO2 + NADPH + H+ (R01528, EC 1.1.1.44). Catalysed by 6-phosphogluconate dehydrogenase: gndA (RBAU_2353). Alternatively: 6-Phospho-D-gluconate + NAD+ <=> D-Ribulose 5-phosphate + CO2 + NADH + H+ (R10221, EC 1.1.1.343). Catalysed by 6-phosphogluconate dehydrogenase: gndA.
(4) D-Ribulose 5-phosphate <=> D-Xylulose 5-phosphate (R01529, EC 5.1.3.1). Catalysed by ribulose-phosphate 3-epimerase: rpe (RBAU_1538).
(5) From the product of step 3: D-Ribulose 5-phosphate <=> D-Ribose 5-phosphate. D-Ribose 5-phosphate <=> D-Ribulose 5-phosphate (R01056, EC 5.3.1.6). Catalysed by ribose 5-phosphate isomerase B: ywlF (RBAU_3544).
(6) D-Ribose 5-phosphate + D-Xylulose 5-phosphate <=> Sedoheptulose 7-phosphate + D-Glyceraldehyde 3-phosphate. Sedoheptulose 7-phosphate + D-Glyceraldehyde 3-phosphate <=> D-Ribose 5-phosphate + D-Xylulose 5-phosphate (R01641, EC 2.2.1.1). Catalysed by transketolase: tkt (RBAU_1746).
(7) Sedoheptulose 7-phosphate + D-Glyceraldehyde 3-phosphate <=> D-Erythrose 4-phosphate + D-Fructose 6-phosphate (R08575, EC 2.2.1.2). Catalysed by transaldolase: ywjH (RBAU_3563).
(8) D-Erythrose 4-phosphate + D-Xylulose 5-phosphate <=> D-Fructose 6-phosphate + D-Glyceraldehyde 3-phosphate. D-Fructose 6-phosphate + D-Glyceraldehyde 3-phosphate <=> D-Erythrose 4-phosphate + D-Xylulose 5-phosphate (R01067, EC 2.2.1.1). Catalysed by transketolase: tkt.
(9) D-Fructose 6-phosphate <=> alpha-D-Glucose 6-phosphate. alpha-D-Glucose 6-phosphate <=> D-Fructose 6-phosphate (R13199, EC 5.3.1.9). Catalysed by glucose-6-phosphate isomerase: pgi (RBAU_2970).
(10) alpha-D-Glucose 6-phosphate <=> beta-D-Glucose 6-phosphate (R02739, EC 5.3.1.9). Catalysed by glucose-6-phosphate isomerase: pgi.

Glycolysis (Embden-Meyerhof pathway), glucose => pyruvate (module M00001, complete in this genome)
(1) alpha-D-Glucose => alpha-D-Glucose 6-phosphate. ATP + alpha-D-Glucose <=> ADP + alpha-D-Glucose 6-phosphate (R01786, EC 2.7.1.2). Catalysed by glucokinase: glcK (RBAU_2452).
(2) alpha-D-Glucose 6-phosphate <=> D-Fructose 6-phosphate. Reaction R13199 (pgi), as in step 9 of module M00004.
(3) D-Fructose 6-phosphate => D-Fructose 1,6-bisphosphate. ATP + D-Fructose 6-phosphate <=> ADP + D-Fructose 1,6-bisphosphate (R00756, EC 2.7.1.11). Catalysed by 6-phosphofructokinase 1: pfkA (RBAU_2763).
(4) D-Fructose 1,6-bisphosphate <=> Glycerone phosphate + D-Glyceraldehyde 3-phosphate (R01068, EC 4.1.2.13). Catalysed by fructose-bisphosphate aldolase, class II: fbaA (RBAU_3564).
(5) Glycerone phosphate <=> D-Glyceraldehyde 3-phosphate. D-Glyceraldehyde 3-phosphate <=> Glycerone phosphate (R01015, EC 5.3.1.1). Catalysed by triosephosphate isomerase (TIM): tpiA (RBAU_3263).
(6) D-Glyceraldehyde 3-phosphate <=> 3-Phospho-D-glyceroyl phosphate. D-Glyceraldehyde 3-phosphate + Orthophosphate + NAD+ <=> 3-Phospho-D-glyceroyl phosphate + NADH + H+ (R01061, EC 1.2.1.12, 1.2.1.59). Catalysed by glyceraldehyde 3-phosphate dehydrogenase (phosphorylating): gapA (RBAU_3265); glyceraldehyde-3-phosphate dehydrogenase (NAD(P)+) (phosphorylating): gapB (RBAU_2743). Alternatively: D-Glyceraldehyde 3-phosphate + Orthophosphate + NADP+ <=> 3-Phospho-D-glyceroyl phosphate + NADPH + H+ (R01063, EC 1.2.1.59). Catalysed by glyceraldehyde-3-phosphate dehydrogenase (NAD(P)+) (phosphorylating): gapB.
(7) 3-Phospho-D-glyceroyl phosphate <=> 3-Phospho-D-glycerate. ATP + 3-Phospho-D-glycerate <=> ADP + 3-Phospho-D-glyceroyl phosphate (R01512, EC 2.7.2.3). Catalysed by phosphoglycerate kinase: pgk (RBAU_3264).
(8) 3-Phospho-D-glycerate <=> 2-Phospho-D-glycerate. 2-Phospho-D-glycerate <=> 3-Phospho-D-glycerate (R01518, EC 5.4.2.12). Catalysed by 2,3-bisphosphoglycerate-independent phosphoglycerate mutase: gpmI (RBAU_3262).
(9) 2-Phospho-D-glycerate <=> Phosphoenolpyruvate. 2-Phospho-D-glycerate <=> Phosphoenolpyruvate + H2O (R00658, EC 4.2.1.11). Catalysed by enolase 1/2/3: eno (RBAU_3261).
(10) Phosphoenolpyruvate => Pyruvate. ATP + Pyruvate <=> ADP + Phosphoenolpyruvate (R00200, EC 2.7.1.40). Catalysed by pyruvate kinase: pyk (RBAU_2762).

Citrate cycle (TCA cycle, Krebs cycle) (module M00009, complete in this genome)
(1) Acetyl-CoA + Oxaloacetate <=> Citrate. Citrate + CoA <=> Acetyl-CoA + H2O + Oxaloacetate (R00351, EC 2.3.3.1, 2.3.3.5). Catalysed by citrate synthase: citA (RBAU_0933), mmgD (RBAU_2378); 2-methylcitrate synthase: citZ (RBAU_2756).
(2) Citrate => Isocitrate. Citrate <=> cis-Aconitate + H2O (R01325, EC 4.2.1.3). Catalysed by aconitate hydratase A / 2-methylisocitrate dehydratase: citB (RBAU_1757). Then: Isocitrate <=> cis-Aconitate + H2O (R01900, EC 4.2.1.3). Catalysed by aconitate hydratase A / 2-methylisocitrate dehydratase: citB. Alternatively: Citrate <=> Isocitrate (R01324, EC 4.2.1.3). Catalysed by aconitate hydratase A / 2-methylisocitrate dehydratase: citB.
(3) Isocitrate => 2-Oxoglutarate. Isocitrate + NADP+ <=> Oxalosuccinate + NADPH + H+ (R01899, EC 1.1.1.42). Catalysed by isocitrate dehydrogenase: icd (RBAU_2755). Then: Oxalosuccinate <=> 2-Oxoglutarate + CO2 (R00268, EC 1.1.1.42). Catalysed by isocitrate dehydrogenase: icd. Alternatively: Isocitrate + NADP+ <=> 2-Oxoglutarate + CO2 + NADPH + H+ (R00267, EC 1.1.1.42). Catalysed by isocitrate dehydrogenase: icd.
(4) 2-Oxoglutarate + Enzyme N6-(lipoyl)lysine => [Dihydrolipoyllysine-residue succinyltransferase] S-succinyldihydrolipoyllysine. 2-Oxoglutarate + Thiamin diphosphate <=> 3-Carboxy-1-hydroxypropyl-ThPP + CO2 (R00621, EC 1.2.4.2). Catalysed by 2-oxoglutarate dehydrogenase E1 component: odhA (RBAU_1882). Then: 3-Carboxy-1-hydroxypropyl-ThPP + Enzyme N6-(lipoyl)lysine <=> [Dihydrolipoyllysine-residue succinyltransferase] S-succinyldihydrolipoyllysine + Thiamin diphosphate (R03316, EC 1.2.4.2). Catalysed by 2-oxoglutarate dehydrogenase E1 component: odhA. Alternatively: 2-Oxoglutarate + Enzyme N6-(lipoyl)lysine <=> [Dihydrolipoyllysine-residue succinyltransferase] S-succinyldihydrolipoyllysine + CO2 (R01700, EC 1.2.4.2). Catalysed by 2-oxoglutarate dehydrogenase E1 component: odhA.
(5) [Dihydrolipoyllysine-residue succinyltransferase] S-succinyldihydrolipoyllysine => Succinyl-CoA + Enzyme N6-(dihydrolipoyl)lysine. Succinyl-CoA + Enzyme N6-(dihydrolipoyl)lysine <=> CoA + [Dihydrolipoyllysine-residue succinyltransferase] S-succinyldihydrolipoyllysine (R02570, EC 2.3.1.61). Catalysed by 2-oxoglutarate dehydrogenase E2 component (dihydrolipoamide succinyltransferase): odhB (RBAU_1881).
(6) Enzyme N6-(dihydrolipoyl)lysine => Enzyme N6-(lipoyl)lysine. Enzyme N6-(dihydrolipoyl)lysine + NAD+ <=> Enzyme N6-(lipoyl)lysine + NADH + H+ (R07618, EC 1.8.1.4). Catalysed by dihydrolipoyl dehydrogenase: acoL (RBAU_0808), pdhD (RBAU_1427), lpdV (RBAU_2370).
(7) Succinyl-CoA <=> Succinate. ATP + Succinate + CoA <=> ADP + Orthophosphate + Succinyl-CoA (R00405, EC 6.2.1.5). Catalysed by succinyl-CoA synthetase alpha subunit: sucD (RBAU_1569); succinyl-CoA synthetase beta subunit: sucC (RBAU_1568).
(8) Succinate <=> Fumarate. Quinone + Succinate <=> Hydroquinone + Fumarate (R02164, EC 1.3.5.1). Catalysed by succinate dehydrogenase flavoprotein subunit: sdhA (RBAU_2688); succinate dehydrogenase iron-sulfur subunit: sdhB (RBAU_2687); succinate dehydrogenase cytochrome b subunit: sdhC (RBAU_2689).
(9) Fumarate <=> (S)-Malate. (S)-Malate <=> Fumarate + H2O (R01082, EC 4.2.1.2). Catalysed by fumarate hydratase, class II: fumC (RBAU_3147).
(10) (S)-Malate <=> Oxaloacetate. (S)-Malate + NAD+ <=> Oxaloacetate + NADH + H+ (R00342, EC 1.1.1.37). Catalysed by malate dehydrogenase: mdh (RBAU_2754).

Methylcitrate cycle (module M00982, complete in this genome)
(1) Oxaloacetate + Propanoyl-CoA <=> 2-Methylcitrate. 2-Methylcitrate + CoA <=> Propanoyl-CoA + Oxaloacetate + H2O (R00931, EC 2.3.3.5). Catalysed by 2-methylcitrate synthase: citZ.
(2) 2-Methylcitrate => 2-Methyl-trans-aconitate. Reaction R11263. No gene is listed for this step.
(3) 2-Methyl-trans-aconitate => (Z)-But-2-ene-1,2,3-tricarboxylate. Reaction R11264. No gene is listed for this step.
- Alternative to steps 2-3: 2-Methylcitrate => (Z)-But-2-ene-1,2,3-tricarboxylate. 2-Methylcitrate <=> (Z)-But-2-ene-1,2,3-tricarboxylate + H2O (R04424, EC 4.2.1.79). Catalysed by 2-methylcitrate dehydratase: mmgE (RBAU_2377).
(4) (Z)-But-2-ene-1,2,3-tricarboxylate <=> (2S,3R)-3-Hydroxybutane-1,2,3-tricarboxylate. (2S,3R)-3-Hydroxybutane-1,2,3-tricarboxylate <=> (Z)-But-2-ene-1,2,3-tricarboxylate + H2O (R04425, EC 4.2.1.99). Catalysed by aconitate hydratase A / 2-methylisocitrate dehydratase: citB.
(5) (2S,3R)-3-Hydroxybutane-1,2,3-tricarboxylate <=> Succinate. (2S,3R)-3-Hydroxybutane-1,2,3-tricarboxylate <=> Pyruvate + Succinate (R00409, EC 4.1.3.30). Catalysed by methylisocitrate lyase: mmgF (RBAU_2376).
(6) Succinate <=> Fumarate. Reaction R02164 (sdhA, sdhB, sdhC), as in step 8 of module M00009.
(7) Fumarate <=> (S)-Malate. Reaction R01082 (fumC), as in step 9 of module M00009.
(8) (S)-Malate <=> Oxaloacetate. Reaction R00342 (mdh), as in step 10 of module M00009.

Formaldehyde assimilation, ribulose monophosphate pathway (module M00345, complete in this genome)
(1) D-Ribulose 5-phosphate + Formaldehyde <=> D-arabino-Hex-3-ulose 6-phosphate (R05338, EC 4.1.2.43). Catalysed by 3-hexulose-6-phosphate synthase: hxlA (RBAU_0337).
(2) D-arabino-Hex-3-ulose 6-phosphate <=> D-Fructose 6-phosphate (R05339, EC 5.3.1.27). Catalysed by 6-phospho-3-hexuloisomerase: hxlB (RBAU_0336).
(3) D-Fructose 6-phosphate => D-Fructose 1,6-bisphosphate. Reaction R00756 (pfkA), as in step 3 of module M00001.
(4) D-Fructose 1,6-bisphosphate <=> D-Glyceraldehyde 3-phosphate. Reaction R01068 (fbaA), as in step 4 of module M00001.

Glycine cleavage system (module M00621, complete in this genome)
(1) Glycine + Lipoylprotein <=> [Protein]-S8-aminomethyldihydrolipoyllysine + CO2 (R03425, EC 1.4.4.2). Catalysed by glycine cleavage system P protein (glycine dehydrogenase) subunit 1: gcvPA (RBAU_2424); glycine cleavage system P protein (glycine dehydrogenase) subunit 2: gcvPB (RBAU_2423).
(2) [Protein]-S8-aminomethyldihydrolipoyllysine + Tetrahydrofolate <=> Dihydrolipoylprotein + 5,10-Methylenetetrahydrofolate + Ammonia (R04125, EC 2.1.2.10). Catalysed by glycine cleavage system T protein (aminomethyltransferase): gcvT (RBAU_2425).
(3) Dihydrolipoylprotein => Lipoylprotein. Dihydrolipoylprotein + NAD+ <=> Lipoylprotein + NADH + H+ (R03815, EC 1.8.1.4). Catalysed by dihydrolipoyl dehydrogenase: acoL, pdhD, lpdV.
(4) From the substrate of step 2: Glycine + Tetrahydrofolate => Ammonia + 5,10-Methylenetetrahydrofolate. Glycine + Tetrahydrofolate + NAD+ <=> 5,10-Methylenetetrahydrofolate + Ammonia + CO2 + NADH + H+ (R01221, EC 1.4.1.27). Catalysed by glycine cleavage system P protein (glycine dehydrogenase) subunit 1: gcvPA; glycine cleavage system P protein (glycine dehydrogenase) subunit 2: gcvPB; dihydrolipoyl dehydrogenase: acoL, pdhD, lpdV; glycine cleavage system T protein (aminomethyltransferase): gcvT; glycine cleavage system H protein: gcvH (RBAU_3122).

Serine biosynthesis, glycerate-3P => serine (module M00020, complete in this genome)
(1) 3-Phospho-D-glycerate => 3-Phosphonooxypyruvate. 3-Phospho-D-glycerate + NAD+ <=> 3-Phosphonooxypyruvate + NADH + H+ (R01513, EC 1.1.1.95). Catalysed by D-3-phosphoglycerate dehydrogenase / 2-oxoglutarate reductase: yoaD (RBAU_1843), serA (RBAU_2261).
(2) 3-Phosphonooxypyruvate => O-Phospho-L-serine. O-Phospho-L-serine + 2-Oxoglutarate <=> 3-Phosphonooxypyruvate + L-Glutamate (R04173, EC 2.6.1.52). Catalysed by phosphoserine aminotransferase: serC (RBAU_0988).
(3) O-Phospho-L-serine => L-Serine. O-Phospho-L-serine + H2O <=> L-Serine + Orthophosphate (R00582, EC 3.1.3.3). Catalysed by phosphoserine phosphatase: ysaA (RBAU_2735).

Cysteine biosynthesis, serine => cysteine (module M00021, complete in this genome)
(1) L-Serine => O-Acetyl-L-serine. L-Serine + Acetyl-CoA <=> O-Acetyl-L-serine + CoA (R00586, EC 2.3.1.30). Catalysed by serine O-acetyltransferase: cysE (RBAU_0101).
(2) O-Acetyl-L-serine + Hydrogen sulfide => L-Cysteine. O-Acetyl-L-serine + Hydrogen sulfide <=> L-Cysteine + Acetate (R00897, EC 2.5.1.47). Catalysed by cysteine synthase: cysK (RBAU_0078), ytkP (RBAU_2845).

Phosphate acetyltransferase-acetate kinase pathway, acetyl-CoA => acetate (module M00579, complete in this genome)
(1) Acetyl-CoA <=> Acetyl phosphate. Acetyl-CoA + Orthophosphate <=> CoA + Acetyl phosphate (R00230, EC 2.3.1.8). Catalysed by phosphate acetyltransferase: pta (RBAU_3623).
(2) Acetyl phosphate <=> Acetate. ATP + Acetate <=> ADP + Acetyl phosphate (R00315, EC 2.7.2.1). Catalysed by acetate kinase: ackA (RBAU_2779).

Reductive pentose phosphate cycle (Calvin cycle) (module M00165, partly present)
(1) CO2 + D-Ribulose 1,5-bisphosphate => 3-Phospho-D-glycerate. Reaction R00024. No gene is listed for this step.
(2) 3-Phospho-D-glycerate <=> 3-Phospho-D-glyceroyl phosphate. Reaction R01512 (pgk), as in step 7 of module M00001.
(3) 3-Phospho-D-glyceroyl phosphate <=> D-Glyceraldehyde 3-phosphate. Reaction R01061 (gapA, gapB), as in step 6 of module M00001. Alternatively: Reaction R01063 (gapB), as in step 6 of module M00001.
(4) D-Glyceraldehyde 3-phosphate <=> Glycerone phosphate. Reaction R01015 (tpiA), as in step 5 of module M00001.
(5) D-Glyceraldehyde 3-phosphate + Glycerone phosphate <=> D-Fructose 1,6-bisphosphate. Reaction R01068 (fbaA), as in step 4 of module M00001.
(6) D-Fructose 1,6-bisphosphate => D-Fructose 6-phosphate. D-Fructose 1,6-bisphosphate + H2O <=> D-Fructose 6-phosphate + Orthophosphate (R00762, EC 3.1.3.11). Catalysed by fructose-1,6-bisphosphatase II: ywjI (RBAU_3561).
(7) D-Fructose 6-phosphate + D-Glyceraldehyde 3-phosphate <=> D-Erythrose 4-phosphate + D-Xylulose 5-phosphate. Reaction R01067 (tkt), as in step 8 of module M00004.
(8) D-Erythrose 4-phosphate + Glycerone phosphate => Sedoheptulose 1,7-bisphosphate. Sedoheptulose 1,7-bisphosphate <=> Glycerone phosphate + D-Erythrose 4-phosphate (R01829, EC 4.1.2.13). Catalysed by fructose-bisphosphate aldolase, class II: fbaA.
(9) From the product of step 7: D-Erythrose 4-phosphate + D-Fructose 6-phosphate <=> Sedoheptulose 7-phosphate + D-Glyceraldehyde 3-phosphate. Reaction R08575 (ywjH), as in step 7 of module M00004.
(10) From the product of step 8: Sedoheptulose 1,7-bisphosphate => Sedoheptulose 7-phosphate. Reaction R01845. No gene is listed for this step.
(11) Sedoheptulose 7-phosphate + D-Glyceraldehyde 3-phosphate <=> D-Ribose 5-phosphate + D-Xylulose 5-phosphate. Reaction R01641 (tkt), as in step 6 of module M00004.
(12) D-Ribose 5-phosphate <=> D-Ribulose 5-phosphate. Reaction R01056 (ywlF), as in step 5 of module M00004.
(13) From the product of step 11: D-Xylulose 5-phosphate <=> D-Ribulose 5-phosphate. Reaction R01529 (rpe), as in step 4 of module M00004.
(14) D-Ribulose 5-phosphate => D-Ribulose 1,5-bisphosphate. Reaction R01523. No gene is listed for this step.

Semi-phosphorylative Entner-Doudoroff pathway, gluconate => glycerate-3P (module M00308, partly present)
(1) D-Gluconic acid => 2-Dehydro-3-deoxy-D-gluconate. Reaction R01538. No gene is listed for this step.
(2) 2-Dehydro-3-deoxy-D-gluconate => 2-Dehydro-3-deoxy-6-phospho-D-gluconate. ATP + 2-Dehydro-3-deoxy-D-gluconate <=> ADP + 2-Dehydro-3-deoxy-6-phospho-D-gluconate (R01541, EC 2.7.1.45). Catalysed by 2-dehydro-3-deoxygluconokinase: RBAU_1772.
(3) 2-Dehydro-3-deoxy-6-phospho-D-gluconate <=> D-Glyceraldehyde 3-phosphate + Pyruvate (R05605, EC 4.1.2.14). Catalysed by 2-dehydro-3-deoxyphosphogluconate aldolase / (4S)-4-hydroxy-2-oxoglutarate aldolase: kdgA (RBAU_1774).
(4) D-Glyceraldehyde 3-phosphate <=> 3-Phospho-D-glyceroyl phosphate. Reaction R01061 (gapA, gapB), as in step 6 of module M00001. Alternatively: Reaction R01063 (gapB), as in step 6 of module M00001.
(5) 3-Phospho-D-glyceroyl phosphate <=> 3-Phospho-D-glycerate. Reaction R01512 (pgk), as in step 7 of module M00001.

Further reactions
- Acetyl-CoA => Malonyl-CoA. ATP + Acetyl-CoA + HCO3- <=> ADP + Orthophosphate + Malonyl-CoA (R00742, EC 6.4.1.2). Catalysed by acetyl-CoA carboxylase, biotin carboxylase subunit: yngHA (RBAU_1812), accC (RBAU_2403); acetyl-CoA carboxylase carboxyl transferase subunit alpha: accA (RBAU_2764); acetyl-CoA carboxylase carboxyl transferase subunit beta: accD (RBAU_2765); acetyl-CoA carboxylase biotin carboxyl carrier protein: yngHB (RBAU_1811), accB (RBAU_2404).
- Propanoyl-CoA => (S)-Methylmalonyl-CoA. ATP + Propanoyl-CoA + HCO3- <=> ADP + Orthophosphate + (S)-Methylmalonyl-CoA (R01859, EC 6.4.1.3). Catalysed by propionyl-CoA carboxylase beta subunit: yqjD (RBAU_2358).
- (S)-Methylmalonyl-CoA => (R)-Methylmalonyl-CoA. (R)-Methylmalonyl-CoA <=> (S)-Methylmalonyl-CoA (R02765, EC 5.1.99.1). Catalysed by methylmalonyl-CoA/ethylmalonyl-CoA epimerase: yqjC (RBAU_2359).
- Crotonoyl-CoA <=> (S)-3-Hydroxybutanoyl-CoA. (S)-3-Hydroxybutanoyl-CoA <=> Crotonoyl-CoA + H2O (R03026, EC 4.2.1.150). Catalysed by short-chain-enoyl-CoA hydratase: yngF (RBAU_1809).
- (S)-3-Hydroxybutanoyl-CoA <=> Acetoacetyl-CoA. (S)-3-Hydroxybutanoyl-CoA + NAD+ <=> Acetoacetyl-CoA + NADH + H+ (R01975, EC 1.1.1.35). Catalysed by 3-hydroxyacyl-CoA dehydrogenase: fadN (RBAU_3126).
- Acetoacetyl-CoA <=> Acetyl-CoA. 2 Acetyl-CoA <=> CoA + Acetoacetyl-CoA (R00238, EC 2.3.1.9). Catalysed by acetyl-CoA C-acetyltransferase: yhfS (RBAU_1015), mmgA (RBAU_2381).
- (2S)-Ethylmalonyl-CoA <=> (2R)-Ethylmalonyl-CoA (R09979, EC 5.1.99.1). Catalysed by methylmalonyl-CoA/ethylmalonyl-CoA epimerase: yqjC.
- Pyruvate => Oxaloacetate. ATP + Pyruvate + HCO3- <=> ADP + Orthophosphate + Oxaloacetate (R00344, EC 6.4.1.1). Catalysed by pyruvate carboxylase: pycA (RBAU_1448).
- Hydrogen peroxide => Oxygen. 2 Hydrogen peroxide <=> Oxygen + 2 H2O (R00009, EC 1.11.1.6). Catalysed by catalase: katA (RBAU_0871), katX (RBAU_3723), katE (RBAU_3746).
- Glycine => L-Serine. 5,10-Methylenetetrahydrofolate + Glycine + H2O <=> Tetrahydrofolate + L-Serine (R00945, EC 2.1.2.1). Catalysed by glycine hydroxymethyltransferase: glyA (RBAU_3542).
- (S)-Malate <=> Pyruvate. (S)-Malate + NAD+ <=> Pyruvate + CO2 + NADH + H+ (R00214, EC 1.1.1.38). Catalysed by malate dehydrogenase (oxaloacetate-decarboxylating): mleA (RBAU_2306), ytsJ (RBAU_2766), malS (RBAU_2837), maeA (RBAU_3557).
- Acetate => Acetyl-CoA. ATP + Acetate + CoA <=> AMP + Diphosphate + Acetyl-CoA (R00235, EC 6.2.1.1). Catalysed by acetyl-CoA synthetase: ytcI (RBAU_2788), acsA (RBAU_2817).
- 10-Formyltetrahydrofolate => 5,10-Methenyltetrahydrofolate. 5,10-Methenyltetrahydrofolate + H2O <=> 10-Formyltetrahydrofolate + H+ (R01655, EC 3.5.4.9). Catalysed by methylenetetrahydrofolate dehydrogenase (NADP+) / methenyltetrahydrofolate cyclohydrolase: folD (RBAU_2400).
- 5,10-Methenyltetrahydrofolate => 5,10-Methylenetetrahydrofolate. 5,10-Methylenetetrahydrofolate + NADP+ <=> 5,10-Methenyltetrahydrofolate + NADPH (R01220, EC 1.5.1.5). Catalysed by methylenetetrahydrofolate dehydrogenase (NADP+) / methenyltetrahydrofolate cyclohydrolase: folD.
- 3-Oxopropanoate => Acetyl-CoA. 3-Oxopropanoate + CoA + NAD+ <=> Acetyl-CoA + CO2 + NADH + H+ (R00705, EC 1.2.1.18, 1.2.1.27). Catalysed by malonate-semialdehyde dehydrogenase (acetylating) / methylmalonate-semialdehyde dehydrogenase: iolA (RBAU_3805).
- 3-Oxopropanoate => Acetyl-CoA. 3-Oxopropanoate + CoA + NADP+ <=> Acetyl-CoA + CO2 + NADPH + H+ (R00706, EC 1.2.1.18). Catalysed by malonate-semialdehyde dehydrogenase (acetylating) / methylmalonate-semialdehyde dehydrogenase: iolA.
- Oxaloacetate => Phosphoenolpyruvate. ATP + Oxaloacetate <=> ADP + Phosphoenolpyruvate + CO2 (R00341, EC 4.1.1.49). Catalysed by phosphoenolpyruvate carboxykinase (ATP): pckA (RBAU_2893).
- D-Ribose 5-phosphate <=> 5-Phospho-alpha-D-ribose 1-diphosphate. ATP + D-Ribose 5-phosphate <=> AMP + 5-Phospho-alpha-D-ribose 1-diphosphate (R01049, EC 2.7.6.1). Catalysed by ribose-phosphate pyrophosphokinase: prs (RBAU_0056).
- Pyruvate => Acetyl-CoA. Pyruvate + CoA + NAD+ <=> Acetyl-CoA + CO2 + NADH + H+ (R00209, EC 1.2.1.104). Catalysed by pyruvate dehydrogenase E1 component subunit alpha: pdhA (RBAU_1424); pyruvate dehydrogenase E1 component subunit beta: pdhB (RBAU_1425); dihydrolipoyl dehydrogenase: acoL, pdhD, lpdV; pyruvate dehydrogenase E2 component (dihydrolipoyllysine-residue acetyltransferase): acoC (RBAU_0807), pdhC (RBAU_1426).
- (S)-3-Hydroxybutanoyl-CoA <=> Acetoacetyl-CoA. (S)-3-Hydroxybutanoyl-CoA + NADP+ <=> Acetoacetyl-CoA + NADPH + H+ (R01976, EC 1.1.1.157). Catalysed by 3-hydroxybutyryl-CoA dehydrogenase: mmgB (RBAU_2380).
- 2-Oxoglutarate => Succinyl-CoA. 2-Oxoglutarate + CoA + NAD+ <=> Succinyl-CoA + CO2 + NADH + H+ (R08549, EC 1.2.1.105). Catalysed by 2-oxoglutarate dehydrogenase E1 component: odhA; dihydrolipoyl dehydrogenase: acoL, pdhD, lpdV; 2-oxoglutarate dehydrogenase E2 component (dihydrolipoamide succinyltransferase): odhB.
- alpha-D-Glucose 6-phosphate <=> beta-D-Fructose 6-phosphate (R02740, EC 5.3.1.9). Catalysed by glucose-6-phosphate isomerase: pgi.
- L-Serine => Ammonia + Pyruvate. L-Serine <=> Pyruvate + Ammonia (R00220, EC 4.3.1.17, 4.3.1.19). Catalysed by L-serine dehydratase: sdaAB (RBAU_1544), sdaAA (RBAU_1545); threonine dehydratase: ilvA (RBAU_1956).
- Formate => CO2. Formate + NAD+ <=> H+ + CO2 + NADH (R00519, EC 1.17.1.9). Catalysed by formate dehydrogenase major subunit: yjgC (RBAU_1182), yrhE (RBAU_2569).
- D-Gluconic acid => 6-Phospho-D-gluconate. ATP + D-Gluconic acid <=> ADP + 6-Phospho-D-gluconate (R01737, EC 2.7.1.12). Catalysed by gluconokinase: gntK (RBAU_3279).
- Formaldehyde => Formate. S-(Hydroxymethyl)glutathione + NAD+ <=> S-Formylglutathione + NADH + H+ (R06983, EC 1.1.1.284). Catalysed by S-(hydroxymethyl)glutathione dehydrogenase / alcohol dehydrogenase: RBAU_0330, adhB (RBAU_0548).
- Links beta-D-Glucose and D-Glucono-1,5-lactone. beta-D-Glucose + NAD+ <=> D-Glucono-1,5-lactone + NADH + H+ (R01520, EC 1.1.1.47). Catalysed by glucose 1-dehydrogenase: ycdF (RBAU_0281), gdh (RBAU_0391).
- Links beta-D-Glucose and D-Glucono-1,5-lactone. beta-D-Glucose + NADP+ <=> D-Glucono-1,5-lactone + NADPH + H+ (R01521, EC 1.1.1.47). Catalysed by glucose 1-dehydrogenase: ycdF, gdh.

Modules complete in this genome
- Serine biosynthesis, glycerate-3P => serine (M00020)
- Cysteine biosynthesis, serine => cysteine (M00021)
- Formaldehyde assimilation, ribulose monophosphate pathway (M00345)
- Citrate cycle, first carbon oxidation, oxaloacetate => 2-oxoglutarate (M00010)
- Citrate cycle, second carbon oxidation, 2-oxoglutarate => oxaloacetate (M00011)
- Glycolysis, core module involving three-carbon compounds (M00002)
- Pentose phosphate pathway (Pentose phosphate cycle) (M00004)
- PRPP biosynthesis, ribose-5P => PRPP (M00005)
- Pentose phosphate pathway, oxidative phase, glucose-6P => ribulose-5P (M00006)
- Glycolysis (Embden-Meyerhof pathway), glucose => pyruvate (M00001)
- Pentose phosphate pathway, non-oxidative phase, fructose-6P => ribose-5P (M00007)
- Citrate cycle (TCA cycle, Krebs cycle) (M00009)
- Glycine cleavage system (M00621)
- Phosphate acetyltransferase-acetate kinase pathway, acetyl-CoA => acetate (M00579)
- Pyruvate oxidation, pyruvate => acetyl-CoA (M00307)
- Methylcitrate cycle (M00982)
